Generated by homology with MetaCyc database (JunGeng/Microbiota-D3): CMP-8-amino-3,8-dideoxy-D-manno-octulosonate biosynthesis
Organism: Phocaeicola vulgatus ATCC 8482
4 reactions and 5 genes.

- D-arabinofuranose 5-phosphate + phosphoenolpyruvate + H2O => 3-deoxy-D-manno-octulosonate 8-phosphate + phosphate in the system. 3-deoxy-D-manno-octulosonate 8-phosphate synthase;3-deoxy-8-phosphooctulonate synthase (EC 2.5.1.55), encoded by kdsA.
- 3-deoxy-D-manno-octulosonate 8-phosphate + H2O => 3-deoxy-alpha-D-manno-2-octulosonate + phosphate in the system. 3-deoxy-D-manno-octulosonate 8-phosphate phosphatase (EC 3.1.3.45), encoded by BVU_RS12575.
- aldehydo-D-arabinose 5-phosphate <=> D-ribulose 5-phosphate in the system. arabinose-5-phosphate isomerase;D-arabinose 5-phosphate isomerase (EC 5.3.1.13), encoded by BVU_RS06425.
- 8-amino-3,8-dideoxy-alpha-D-manno-octulosonate + CTP => CMP-8-amino-3,8-dideoxy-alpha-D-manno-octulosonate + diphosphate in the system. 8-amino-3,8-dideoxy-manno-octulosonate cytidylyltransferase (EC 2.7.7.90), encoded by kdsB or BVU_RS20235.